Pyruvate metabolism in an organism or community that the file does not name
Subsystem of Drum (TANG-Wentao/SRP_MetabolicModel), a genome-scale metabolic model of an organism or community that the file does not name. It holds 4 reactions and 3 genes.
The model file names no subsystems; reactions are grouped by the subsystem or pathway that their identifiers have in BiGG, VMH, KEGG or MetaCyc, so a group may be only a fragment of its pathway.

1. (S)-Malate:NADP+ oxidoreductase(oxaloacetate-decarboxylating) (rxn00161_c0), EC 1.1.1.40
   NADP + L-Malate → CO2 + NADPH + Pyruvate  (cytosol)
   Genes: DESRU_RS03015

2. ATP:pyruvate,water phosphotransferase (rxn00147_c0), EC 2.7.9.2
   H2O + ATP + Pyruvate → 3 H+ + Phosphate + Phosphoenolpyruvate + AMP  (cytosol)
   Genes: DESRU_RS13460

3. ATP:pyruvate,phosphate phosphotransferase (rxn00151_c0), EC 2.7.9.1
   PPi + AMP + Phosphoenolpyruvate + 2 H+ → Pyruvate + ATP + Phosphate  (cytosol)

4. Acetyl-CoA:formate C-acetyltransferase (rxn00157_c0), EC 2.3.1.54
   CoA + Pyruvate → Formate + Acetyl-CoA  (cytosol)
   Genes: DESRU_RS10850

Genes: DESRU_RS13460, DESRU_RS10850, DESRU_RS03015